A KEGG organism pathway
Organism: Helicobacter pylori UM299 (Prokaryotes > Bacteria > Campylobacterota > Helicobacter) (part 2 of 2)
Genes are placed on KEGG's reference pathway by orthology. The organism may not use every step.

Further reactions
* trans,trans-Farnesyl diphosphate <=> all-trans-Octaprenyl diphosphate. trans,trans-Farnesyl diphosphate + 5 Isopentenyl diphosphate <=> all-trans-Octaprenyl diphosphate + 5 Diphosphate (R09248, EC 2.5.1.90). Catalysed by octaprenyl-diphosphate synthase: K749_04460.
* Acyl-carrier protein + Malonyl-CoA <=> Malonyl-[acyl-carrier protein]. Malonyl-CoA + Acyl-carrier protein <=> CoA + Malonyl-[acyl-carrier protein] (R01626, EC 2.3.1.39). Catalysed by [acyl-carrier-protein] S-malonyltransferase: K749_05090.
* Acetyl-CoA <=> Malonyl-CoA. ATP + Acetyl-CoA + HCO3- <=> ADP + Orthophosphate + Malonyl-CoA (R00742, EC 6.4.1.2). Catalysed by acetyl-CoA carboxylase, biotin carboxylase subunit: K749_00315; acetyl-CoA carboxylase carboxyl transferase subunit alpha: K749_01490; acetyl-CoA carboxylase carboxyl transferase subunit beta: K749_08520; acetyl-CoA carboxylase biotin carboxyl carrier protein: K749_00320.
* Acetate <=> Acetyl-CoA. ATP + Acetate + CoA <=> AMP + Diphosphate + Acetyl-CoA (R00235, EC 6.2.1.1). Catalysed by acetyl-CoA synthetase: K749_03620.
* Malonyl-CoA <=> Dodecanoyl-[acyl-carrier protein]. Malonyl-CoA + Acetyl-CoA <=> Dodecanoyl-[acyl-carrier protein] (R11671). Catalysed by 3-oxoacyl-[acyl-carrier protein] reductase: K749_01510; enoyl-[acyl-carrier protein] reductase I: K749_04710; [acyl-carrier-protein] S-malonyltransferase: K749_05090.
* L-Aspartate <=> Oxaloacetate. L-Aspartate + 2-Oxoglutarate <=> Oxaloacetate + L-Glutamate (R00355, EC 2.6.1.1). Catalysed by aspartate aminotransferase: K749_02085.
* Pyruvate <=> Phosphoenolpyruvate. ATP + Pyruvate + H2O <=> AMP + Phosphoenolpyruvate + Orthophosphate (R00199, EC 2.7.9.2). Catalysed by pyruvate, water dikinase: K749_08855.
* Pyruvate <=> Acetyl-CoA. 2 Reduced ferredoxin + Acetyl-CoA + CO2 + 2 H+ <=> 2 Oxidized ferredoxin + Pyruvate + CoA (R01196, EC 1.2.7.1, 1.2.7.11). Catalysed by pyruvate ferredoxin oxidoreductase alpha subunit: K749_00175; pyruvate ferredoxin oxidoreductase beta subunit: K749_00170; pyruvate ferredoxin oxidoreductase delta subunit: porD (K749_00180); pyruvate ferredoxin oxidoreductase gamma subunit: porC (K749_00185); 2-oxoglutarate/2-oxoacid ferredoxin oxidoreductase subunit alpha: K749_01660; 2-oxoglutarate/2-oxoacid ferredoxin oxidoreductase subunit beta: K749_01665.
* 4-Coumarate <=> 4-Hydroxystyrene. 4-Coumarate <=> 4-Hydroxystyrene + CO2 (R02952, EC 4.1.1.102). Catalysed by flavin prenyltransferase: K749_06570.
* L-Tyrosine <=> 3-(4-Hydroxyphenyl)pyruvate. L-Tyrosine + 2-Oxoglutarate <=> 3-(4-Hydroxyphenyl)pyruvate + L-Glutamate (R00734, EC 2.6.1.1). Catalysed by aspartate aminotransferase: K749_02085.
* Dimethylallyl diphosphate <=> tRNA containing 6-isopentenyladenosine. Dimethylallyl diphosphate + tRNA adenine <=> Diphosphate + tRNA containing 6-isopentenyladenosine (R01122, EC 2.5.1.75). Catalysed by tRNA dimethylallyltransferase: K749_06885.
* Dimethylallyl diphosphate <=> 1-Hydroxy-2-methyl-2-butenyl 4-diphosphate. Dimethylallyl diphosphate + 2 Oxidized ferredoxin + H2O <=> 1-Hydroxy-2-methyl-2-butenyl 4-diphosphate + 2 Reduced ferredoxin + 2 H+ (R08210, EC 1.17.7.4). Catalysed by 4-hydroxy-3-methylbut-2-en-1-yl diphosphate reductase: K749_00475.
* Chorismate <=> 3-[(1-Carboxyvinyl)oxy]benzoate. Chorismate <=> 3-[(1-Carboxyvinyl)oxy]benzoate + H2O (R10666, EC 4.2.1.151). Catalysed by chorismate dehydratase: K749_02735.
* 3-[(1-Carboxyvinyl)oxy]benzoate <=> 6-Amino-6-deoxyfutalosine. S-Adenosyl-L-methionine + 3-[(1-Carboxyvinyl)oxy]benzoate + H2O <=> 6-Amino-6-deoxyfutalosine + L-Methionine + HCO3- (R10667, EC 2.5.1.120). Catalysed by aminodeoxyfutalosine synthase: K749_02000.
* 6-Amino-6-deoxyfutalosine <=> Dehypoxanthine futalosine. 6-Amino-6-deoxyfutalosine + H2O <=> Dehypoxanthine futalosine + Adenine (R10668, EC 3.2.2.30). Catalysed by adenosylhomocysteine/aminodeoxyfutalosine nucleosidase: K749_05085.
* Dehypoxanthine futalosine <=> Cyclic dehypoxanthine futalosine. Dehypoxanthine futalosine + S-Adenosyl-L-methionine <=> Cyclic dehypoxanthine futalosine + 5'-Deoxyadenosine + L-Methionine (R08588, EC 1.21.98.1). Catalysed by cyclic dehypoxanthinyl futalosine synthase: K749_02010.
* Cyclic dehypoxanthine futalosine <=> 1,4-Dihydroxy-6-naphthoate. Cyclic dehypoxanthine futalosine <=> 1,4-Dihydroxy-6-naphthoate + Glycerone (R08589, EC 4.1.99.29). Catalysed by 5,8-dihydroxy-2-naphthoate synthase: K749_04930.
* 6-Amino-6-deoxyfutalosine <=> Futalosine. 6-Amino-6-deoxyfutalosine + H2O <=> Futalosine + Ammonia (R10695, EC 3.5.4.40). Catalysed by aminodeoxyfutalosine deaminase: K749_04315.
* 2-Oxoglutarate <=> Succinyl-CoA. 2 Reduced ferredoxin + Succinyl-CoA + CO2 + 2 H+ <=> 2 Oxidized ferredoxin + 2-Oxoglutarate + CoA (R01197, EC 1.2.7.11, 1.2.7.3). Catalysed by 2-oxoglutarate/2-oxoacid ferredoxin oxidoreductase subunit alpha: K749_01660; 2-oxoglutarate/2-oxoacid ferredoxin oxidoreductase subunit beta: K749_01665; 2-oxoglutarate ferredoxin oxidoreductase subunit delta: K749_01655; 2-oxoglutarate ferredoxin oxidoreductase subunit gamma: oorC (K749_01670).
* Uroporphyrinogen I <=> Coproporphyrinogen I. Uroporphyrinogen I <=> Coproporphyrinogen I + 4 CO2 (R04972, EC 4.1.1.37). Catalysed by uroporphyrinogen decarboxylase: K749_01745.
* Heme <=> Biliverdin-IX-delta. Heme + 3 Reduced acceptor + 3 Oxygen <=> Biliverdin-IX-delta + CO + Fe2+ + 3 Acceptor + 3 H2O (R11816, EC 1.14.99.58). Catalysed by heme oxygenase (biliverdin-IX-beta and delta-forming): K749_04070.
* 3-Phospho-D-glycerate <=> 3-Phospho-D-glyceroyl phosphate. ATP + 3-Phospho-D-glycerate <=> ADP + 3-Phospho-D-glyceroyl phosphate (R01512, EC 2.7.2.3). Catalysed by phosphoglycerate kinase: pgk (K749_05540).
* 3-Phospho-D-glycerate <=> 3-Phosphonooxypyruvate. 3-Phospho-D-glycerate + NAD+ <=> 3-Phosphonooxypyruvate + NADH + H+ (R01513, EC 1.1.1.95). Catalysed by D-3-phosphoglycerate dehydrogenase / 2-oxoglutarate reductase: K749_00460.
* L-Serine <=> Pyruvate. L-Serine <=> Pyruvate + Ammonia (R00220, EC 4.3.1.17). Catalysed by L-serine dehydratase: K749_05045.
* L-Serine <=> O-Phospho-L-serine. O-Phospho-L-serine + H2O <=> L-Serine + Orthophosphate (R00582, EC 3.1.3.3). Catalysed by phosphoserine phosphatase: K749_01990.
* L-Cystathionine <=> L-Homocysteine. L-Cystathionine + H2O <=> L-Homocysteine + Ammonia + Pyruvate (R01286, EC 4.4.1.13). Catalysed by cysteine-S-conjugate beta-lyase: K749_08860.
* 2-Oxo-5-methylthiopentanoic acid <=> Homomethionine. 2-Oxo-5-methylthiopentanoic acid + L-Amino acid <=> Homomethionine + 2-Oxo acid (R08622, EC 2.6.1.-). Catalysed by branched-chain amino acid aminotransferase: K749_06610.
* 2-Phospho-D-glycerate <=> Phosphoenolpyruvate. 2-Phospho-D-glycerate <=> Phosphoenolpyruvate + H2O (R00658, EC 4.2.1.11). Catalysed by enolase 1/2/3: eno (K749_04920).
* 2-Phospho-D-glycerate <=> 3-Phospho-D-glycerate (R01518, EC 5.4.2.12). Catalysed by 2,3-bisphosphoglycerate-independent phosphoglycerate mutase: K749_00680.
* Ammonia <=> L-Glutamine. L-Glutamine + H2O <=> L-Glutamate + Ammonia (R00256, EC 6.3.5.5). Catalysed by carbamoyl-phosphate synthase large subunit: K749_00985; carbamoyl-phosphate synthase small subunit: K749_07595.
* L-Proline <=> (S)-1-Pyrroline-5-carboxylate. L-Proline + NAD+ <=> (S)-1-Pyrroline-5-carboxylate + NADH + H+ (R01248, EC 1.5.1.2). Catalysed by pyrroline-5-carboxylate reductase: K749_08010.
* L-Proline <=> (S)-1-Pyrroline-5-carboxylate. L-Proline + NADP+ <=> (S)-1-Pyrroline-5-carboxylate + NADPH + H+ (R01251, EC 1.5.1.2). Catalysed by pyrroline-5-carboxylate reductase: K749_08010.
* L-Proline <=> (S)-1-Pyrroline-5-carboxylate. L-Proline + Quinone <=> (S)-1-Pyrroline-5-carboxylate + Hydroquinone (R01253, EC 1.5.5.2). Catalysed by RHH-type transcriptional regulator, proline utilization regulon repressor / proline dehydrogenase / delta 1-pyrroline-5-carboxylate dehydrogenase: K749_05505.
* Phosphatidate <=> CDP-diacylglycerol. CDP-diacylglycerol + H2O <=> CMP + Phosphatidate (R01797, EC 3.6.1.26). Catalysed by CDP-diacylglycerol pyrophosphatase: K749_03220.
* CDP-diacylglycerol <=> Phosphatidylserine. CDP-diacylglycerol + L-Serine <=> CMP + Phosphatidylserine (R01800, EC 2.7.8.8). Catalysed by CDP-diacylglycerol---serine O-phosphatidyltransferase: K749_03755.
* Phosphatidylserine <=> Phosphatidylethanolamine. Phosphatidylserine <=> Phosphatidylethanolamine + CO2 (R02055, EC 4.1.1.65). Catalysed by phosphatidylserine decarboxylase: K749_05610.
* Phosphatidate <=> CDP-diacylglycerol. CTP + Phosphatidate <=> Diphosphate + CDP-diacylglycerol (R01799, EC 2.7.7.41). Catalysed by phosphatidate cytidylyltransferase: K749_04595.
* Phosphatidate <=> 1-Acyl-sn-glycerol 3-phosphate. Phosphatidate + CoA <=> 1-Acyl-sn-glycerol 3-phosphate + Acyl-CoA (R02241, EC 2.3.1.51). Catalysed by 1-acyl-sn-glycerol-3-phosphate acyltransferase: K749_05555.
* 1,2-Diacyl-sn-glycerol <=> Phosphatidate. ATP + 1,2-Diacyl-sn-glycerol <=> ADP + Phosphatidate (R02240, EC 2.7.1.107). Catalysed by diacylglycerol kinase (ATP): K749_02215.
* Phosphatidylcholine <=> (9Z,12Z,15Z)-Octadecatrienoic acid. Phosphatidylcholine + H2O <=> 1-Acyl-sn-glycero-3-phosphocholine + (9Z,12Z,15Z)-Octadecatrienoic acid (R07859, EC 3.1.1.4). Catalysed by phospholipase A1/A2: K749_08470.
* Phosphatidylcholine <=> (9Z,12Z,15Z)-Octadecatrienoic acid. Phosphatidylcholine + H2O <=> 2-Acyl-sn-glycero-3-phosphocholine + (9Z,12Z,15Z)-Octadecatrienoic acid (R07860, EC 3.1.1.32). Catalysed by phospholipase A1/A2: K749_08470.
* ADP <=> ATP. ATP + NDP <=> ADP + Nucleoside triphosphate (R00331, EC 2.7.4.6). Catalysed by nucleoside-diphosphate kinase: K749_04695.
* S-Adenosylmethioninamine + Putrescine <=> Spermidine. S-Adenosylmethioninamine + Putrescine <=> 5'-Methylthioadenosine + Spermidine (R01920, EC 2.5.1.16). Catalysed by spermidine synthase: speE (K749_03035).
* sn-Glycerol 3-phosphate <=> Glycerone phosphate. sn-Glycerol 3-phosphate + NAD+ <=> Glycerone phosphate + NADH + H+ (R00842, EC 1.1.1.94). Catalysed by glycerol-3-phosphate dehydrogenase (NAD(P)+): K749_00765.
* sn-Glycerol 3-phosphate <=> Glycerone phosphate. sn-Glycerol 3-phosphate + NADP+ <=> Glycerone phosphate + NADPH + H+ (R00844, EC 1.1.1.94). Catalysed by glycerol-3-phosphate dehydrogenase (NAD(P)+): K749_00765.
* sn-Glycerol 3-phosphate <=> 1-Acyl-sn-glycerol 3-phosphate. Acyl phosphate + sn-Glycerol 3-phosphate <=> 1-Acyl-sn-glycerol 3-phosphate + Orthophosphate (R12241, EC 2.3.1.275). Catalysed by acyl phosphate:glycerol-3-phosphate acyltransferase: K749_06395.
* D-Ribulose 5-phosphate <=> D-Xylulose 5-phosphate (R01529, EC 5.1.3.1). Catalysed by ribulose-phosphate 3-epimerase: K749_06145.
* 2-Polyprenyl-6-methoxy-1,4-benzoquinone <=> 2-Polyprenyl-3-methyl-6-methoxy-1,4-benzoquinone. 2-Polyprenyl-6-methoxy-1,4-benzoquinone + S-Adenosyl-L-methionine <=> 2-Polyprenyl-3-methyl-6-methoxy-1,4-benzoquinone + S-Adenosyl-L-homocysteine (R08774). Catalysed by demethylmenaquinone methyltransferase / 2-methoxy-6-polyprenyl-1,4-benzoquinol methylase: K749_06535.
* D-Fructose 1,6-bisphosphate <=> Glycerone phosphate + D-Glyceraldehyde 3-phosphate (R01068, EC 4.1.2.13). Catalysed by fructose-bisphosphate aldolase, class II: kbaY (K749_04805).
* D-Glyceraldehyde 3-phosphate <=> Glycerone phosphate (R01015, EC 5.3.1.1). Catalysed by triosephosphate isomerase (TIM): K749_04715.
* D-Glyceraldehyde 3-phosphate <=> 3-Phospho-D-glyceroyl phosphate. D-Glyceraldehyde 3-phosphate + Orthophosphate + NAD+ <=> 3-Phospho-D-glyceroyl phosphate + NADH + H+ (R01061, EC 1.2.1.12). Catalysed by glyceraldehyde 3-phosphate dehydrogenase (phosphorylating): K749_00975, K749_05545.
* D-Glyceraldehyde 3-phosphate + D-Fructose 6-phosphate <=> D-Erythrose 4-phosphate + D-Xylulose 5-phosphate. D-Fructose 6-phosphate + D-Glyceraldehyde 3-phosphate <=> D-Erythrose 4-phosphate + D-Xylulose 5-phosphate (R01067, EC 2.2.1.1). Catalysed by transketolase: K749_08960.
* D-Glyceraldehyde 3-phosphate + Sedoheptulose 7-phosphate <=> D-Xylulose 5-phosphate + D-Ribose 5-phosphate. Sedoheptulose 7-phosphate + D-Glyceraldehyde 3-phosphate <=> D-Ribose 5-phosphate + D-Xylulose 5-phosphate (R01641, EC 2.2.1.1). Catalysed by transketolase: K749_08960.
* D-Ribose 5-phosphate <=> 5-Phospho-alpha-D-ribose 1-diphosphate. ATP + D-Ribose 5-phosphate <=> AMP + 5-Phospho-alpha-D-ribose 1-diphosphate (R01049, EC 2.7.6.1). Catalysed by ribose-phosphate pyrophosphokinase: K749_02530.
* D-Ribose 5-phosphate <=> D-Ribulose 5-phosphate (R01056, EC 5.3.1.6). Catalysed by ribose 5-phosphate isomerase B: K749_01580.
* D-Glyceraldehyde 3-phosphate + Sedoheptulose 7-phosphate <=> D-Erythrose 4-phosphate + D-Fructose 6-phosphate. Sedoheptulose 7-phosphate + D-Glyceraldehyde 3-phosphate <=> D-Erythrose 4-phosphate + D-Fructose 6-phosphate (R08575, EC 2.2.1.2). Catalysed by transaldolase: K749_06475.
* D-Fructose 6-phosphate <=> D-Fructose 1,6-bisphosphate. D-Fructose 1,6-bisphosphate + H2O <=> D-Fructose 6-phosphate + Orthophosphate (R00762, EC 3.1.3.11). Catalysed by fructose-1,6-bisphosphatase I: K749_06140.
* Indole <=> L-Tryptophan. L-Serine + Indole <=> L-Tryptophan + H2O (R00674, EC 4.2.1.20). Catalysed by tryptophan synthase alpha chain: K749_07390; tryptophan synthase beta chain: K749_07385.
* L-Arginine <=> Urea + L-Ornithine. L-Arginine + H2O <=> L-Ornithine + Urea (R00551, EC 3.5.3.1). Catalysed by arginase: K749_06240.
* L-Arginine <=> Agmatine. L-Arginine <=> Agmatine + CO2 (R00566, EC 4.1.1.19). Catalysed by arginine decarboxylase: K749_00590.
* Agmatine <=> N-Carbamoylputrescine. Agmatine + H2O <=> N-Carbamoylputrescine + Ammonia (R01416, EC 3.5.3.12). Catalysed by agmatine deiminase: K749_07060.
* Agmatine <=> N1-[(S)-3-amino-3-carboxypropyl]agmatine. N1-[(S)-3-amino-3-carboxypropyl]agmatine + NADP+ + H2O <=> Agmatine + L-Aspartate 4-semialdehyde + NADPH + H+ (R13291, EC 1.5.1.55). Catalysed by carboxyaminopropylagmatine dehydrogenase: K749_06405.
* N1-[(S)-3-amino-3-carboxypropyl]agmatine <=> N1-(3-Aminopropyl)agmatine. N1-[(S)-3-amino-3-carboxypropyl]agmatine <=> N1-(3-Aminopropyl)agmatine + CO2 (R13284, EC 4.1.1.127). Catalysed by carboxyaminopropylagmatine decarboxylase: K749_05750.
* Prephenate <=> 3-(4-Hydroxyphenyl)pyruvate. Prephenate + NAD+ <=> 3-(4-Hydroxyphenyl)pyruvate + CO2 + NADH + H+ (R01728, EC 1.3.1.12). Catalysed by prephenate dehydrogenase: K749_05720.
* Isocitrate <=> Oxalosuccinate. Isocitrate + NADP+ <=> Oxalosuccinate + NADPH + H+ (R01899, EC 1.1.1.42). Catalysed by isocitrate dehydrogenase: K749_06965.
* Oxalosuccinate <=> 2-Oxoglutarate. Oxalosuccinate <=> 2-Oxoglutarate + CO2 (R00268, EC 1.1.1.42). Catalysed by isocitrate dehydrogenase: K749_06965.
* (S)-Malate <=> Oxaloacetate. (S)-Malate + Quinone <=> Oxaloacetate + Hydroquinone (R00361, EC 1.1.5.4). Catalysed by malate dehydrogenase (quinone): K749_05330.
* (S)-Malate <=> Fumarate. (S)-Malate <=> Fumarate + H2O (R01082, EC 4.2.1.2). Catalysed by fumarate hydratase, class II: fumC (K749_07160).
* D-Glucose 1-phosphate <=> alpha-D-Glucose 6-phosphate (R00959, EC 5.4.2.2). Catalysed by phosphomannomutase / phosphoglucomutase: K749_07400.
* alpha-D-Glucose 6-phosphate <=> beta-D-Glucose 6-phosphate (R02739, EC 5.3.1.9). Catalysed by glucose-6-phosphate isomerase: pgi (K749_07970).
* beta-D-Glucose 6-phosphate <=> D-Glucono-1,5-lactone 6-phosphate. beta-D-Glucose 6-phosphate + NADP+ <=> D-Glucono-1,5-lactone 6-phosphate + NADPH + H+ (R02736, EC 1.1.1.363, 1.1.1.49). Catalysed by glucose-6-phosphate 1-dehydrogenase: K749_00230.
* D-Glucono-1,5-lactone 6-phosphate <=> 6-Phospho-D-gluconate. D-Glucono-1,5-lactone 6-phosphate + H2O <=> 6-Phospho-D-gluconate (R02035, EC 3.1.1.31). Catalysed by 6-phosphogluconolactonase: K749_00225.
* beta-D-Glucose 6-phosphate <=> D-Glucono-1,5-lactone 6-phosphate. beta-D-Glucose 6-phosphate + NAD+ <=> D-Glucono-1,5-lactone 6-phosphate + NADH + H+ (R10907, EC 1.1.1.363). Catalysed by glucose-6-phosphate 1-dehydrogenase: K749_00230.
* alpha-D-Glucose 6-phosphate <=> beta-D-Fructose 6-phosphate (R02740, EC 5.3.1.9). Catalysed by glucose-6-phosphate isomerase: pgi.
* alpha-D-Glucose 6-phosphate <=> D-Fructose 6-phosphate (R13199, EC 5.3.1.9). Catalysed by glucose-6-phosphate isomerase: pgi.
* D-Glucose 1-phosphate <=> D-Glucose 6-phosphate (R08639, EC 5.4.2.2). Catalysed by phosphomannomutase / phosphoglucomutase: K749_07400.
* D-Glucose 6-phosphate <=> D-Glucose. ATP + D-Glucose <=> ADP + D-Glucose 6-phosphate (R00299, EC 2.7.1.2). Catalysed by glucokinase: K749_00220.
* D-Glucose 6-phosphate <=> D-Fructose 6-phosphate (R00771, EC 5.3.1.9). Catalysed by glucose-6-phosphate isomerase: pgi.
* Succinate <=> Fumarate. Quinone + Succinate <=> Hydroquinone + Fumarate (R02164, EC 1.3.5.1). Catalysed by succinate dehydrogenase flavoprotein subunit: K749_04725; succinate dehydrogenase iron-sulfur subunit: frdB (K749_04730); succinate dehydrogenase subunit C: K749_04720.
* Fe-coproporphyrin III <=> Coproporphyrin III. Fe-coproporphyrin III + 2 H+ <=> Coproporphyrin III + Fe2+ (R11329, EC 4.99.1.9). Catalysed by protoporphyrin/coproporphyrin ferrochelatase: K749_08595.
* Aminofructose 6-phosphate <=> Iminoerythrose 4-phosphate. Aminofructose 6-phosphate + D-Ribose 5-phosphate <=> Iminoerythrose 4-phosphate + Sedoheptulose 7-phosphate (R06590, EC 2.2.1.1). Catalysed by transketolase: K749_08960.
* AMP <=> ADP. ATP + AMP <=> 2 ADP (R00127, EC 2.7.4.3). Catalysed by adenylate kinase: K749_01800.
* IMP <=> Xanthosine 5'-phosphate. IMP + NAD+ + H2O <=> Xanthosine 5'-phosphate + NADH + H+ (R01130, EC 1.1.1.205). Catalysed by IMP dehydrogenase: K749_03020.
* Xanthosine 5'-phosphate <=> Xanthine. Xanthosine 5'-phosphate + Diphosphate <=> Xanthine + 5-Phospho-alpha-D-ribose 1-diphosphate (R02142, EC 2.4.2.22). Catalysed by xanthine phosphoribosyltransferase: K749_02495.
* Xanthosine 5'-phosphate <=> Xanthosine. Xanthosine 5'-phosphate + H2O <=> Xanthosine + Orthophosphate (R02719, EC 3.1.3.5). Catalysed by 5'/3'-nucleotidase: K749_00930.
* Xanthosine <=> Xanthine. Xanthosine + Orthophosphate <=> Xanthine + alpha-D-Ribose 1-phosphate (R02297, EC 2.4.2.1). Catalysed by purine-nucleoside phosphorylase: deoD (K749_07890).
* L-Asparagine <=> L-Aspartate. L-Asparagine + H2O <=> L-Aspartate + Ammonia (R00485, EC 3.5.1.1). Catalysed by L-asparaginase: ansB (K749_02425).
* Ethanol <=> Acetaldehyde. Ethanol + NADP+ <=> Acetaldehyde + NADPH + H+ (R00746, EC 1.1.1.2). Catalysed by alcohol dehydrogenase (NADP+): K749_00210.
* L-Leucine <=> 4-Methyl-2-oxopentanoate. L-Leucine + 2-Oxoglutarate <=> 4-Methyl-2-oxopentanoate + L-Glutamate (R01090, EC 2.6.1.42). Catalysed by branched-chain amino acid aminotransferase: K749_06610.
* beta-D-Glucose <=> beta-D-Glucose 6-phosphate. ATP + beta-D-Glucose <=> ADP + beta-D-Glucose 6-phosphate (R01600, EC 2.7.1.2). Catalysed by glucokinase: K749_00220.
* Apo-[acyl-carrier protein] <=> Acyl-carrier protein. CoA + Apo-[acyl-carrier protein] <=> Adenosine 3',5'-bisphosphate + Acyl-carrier protein (R01625, EC 2.7.8.7). Catalysed by holo-[acyl-carrier protein] synthase: K749_02905.
* alpha-D-Glucose <=> alpha-D-Glucose 6-phosphate. ATP + alpha-D-Glucose <=> ADP + alpha-D-Glucose 6-phosphate (R01786, EC 2.7.1.2). Catalysed by glucokinase: K749_00220.
* 5-Phosphoribosylamine <=> 5'-Phosphoribosylglycinamide. ATP + 5-Phosphoribosylamine + Glycine <=> ADP + Orthophosphate + 5'-Phosphoribosylglycinamide (R04144, EC 6.3.4.13). Catalysed by phosphoribosylamine---glycine ligase: K749_07690.
* 1-(5'-Phosphoribosyl)-5-amino-4-(N-succinocarboxamide)-imidazole <=> 1-(5'-Phosphoribosyl)-5-amino-4-imidazolecarboxamide. 1-(5'-Phosphoribosyl)-5-amino-4-(N-succinocarboxamide)-imidazole <=> Fumarate + 1-(5'-Phosphoribosyl)-5-amino-4-imidazolecarboxamide (R04559, EC 4.3.2.2). Catalysed by adenylosuccinate lyase: K749_00165.
* 2-Octaprenyl-6-methoxy-1,4-benzoquinone <=> 2-Octaprenyl-3-methyl-6-methoxy-1,4-benzoquinone. 2-Octaprenyl-6-methoxy-1,4-benzoquinone + S-Adenosyl-L-methionine <=> 2-Octaprenyl-3-methyl-6-methoxy-1,4-benzoquinone + S-Adenosyl-L-homocysteine (R04990). Catalysed by demethylmenaquinone methyltransferase / 2-methoxy-6-polyprenyl-1,4-benzoquinol methylase: K749_06535.
* UDP-glucose <=> D-Glucose 1-phosphate. UTP + D-Glucose 1-phosphate <=> Diphosphate + UDP-glucose (R00289, EC 2.7.7.9). Catalysed by UTP--glucose-1-phosphate uridylyltransferase: K749_01950.

Other genes on the map
* K749_04680: phosphate acyltransferase [K03621; EC 2.3.1.274]
* K749_02610: carbon-nitrogen hydrolase [K12251; EC 3.5.1.53]

The pathway described above: Biosynthesis of secondary metabolites - Helicobacter pylori UM299
KEGG pathway hpym01110

Modules complete in this genome
* Cysteine biosynthesis, serine => cysteine (M00021)
* Shikimate pathway, phosphoenolpyruvate + erythrose-4P => chorismate (M00022)
* Tryptophan biosynthesis, chorismate => tryptophan (M00023)
* Threonine biosynthesis, aspartate => homoserine => threonine (M00018)
* Heme biosynthesis, plants and bacteria, glutamate => heme (M00121)

Related pathways
* Glycolysis / Gluconeogenesis; Citrate cycle (TCA cycle); Pentose phosphate pathway; Mycolic acid biosynthesis; Ubiquinone and other terpenoid-quinone biosynthesis; Arginine biosynthesis; Purine metabolism; Alanine, aspartate and glutamate metabolism; Glycine, serine and threonine metabolism; Monobactam biosynthesis; Cysteine and methionine metabolism; Valine, leucine and isoleucine degradation; Valine, leucine and isoleucine biosynthesis; Lysine biosynthesis; Tryptophan metabolism; Phenylalanine, tyrosine and tryptophan biosynthesis; Novobiocin biosynthesis; Cyanoamino acid metabolism; Starch and sucrose metabolism; Streptomycin biosynthesis; Glycerophospholipid metabolism; alpha-Linolenic acid metabolism; Glyoxylate and dicarboxylate metabolism; Butanoate metabolism; Riboflavin metabolism; Pantothenate and CoA biosynthesis; Porphyrin metabolism; Terpenoid backbone biosynthesis; Biosynthesis of various plant secondary metabolites
